One subsystem of 525371.3 (emmamglass/ProbioticsAndWomensHealth), a genome-scale metabolic model of Pseudoroseomonas cervicalis ATCC 49957: 16 reactions and 38 genes.
The model file names no subsystems; reactions are grouped by the subsystem or pathway that their identifiers have in BiGG, VMH, KEGG or MetaCyc, so a group may be only a fragment of its pathway.
Identifiers like sno:Snov_0462 are KEGG genes, often of other species, which seem to stand in for this genome's matching genes.

- H2O + 10-Formyltetrahydrofolate <=> Formate + H+ + Tetrahydrofolate in the cytosol. Formyltetrahydrofolate Hydrolase (EC 3.5.1.10), encoded by sno:Snov_0462.
- NAD + Formate => NADH + CO2 in the cytosol. Nad+ Oxidoreductase (EC 1.17.1.9, 1.2.1.2), encoded by pstg:E8M01_28990 or bxe:Bxe_C0084 or vgo:GJW-30_1_02941 or gps:C427_0268 or cdq:BOQ54_07330 or bid:Bind_0989.
- NAD + Glycine + Tetrahydrofolate <=> 5-10-Methylenetetrahydrofolate + NADH + CO2 + NH3 in the cytosol. Aminomethyltransferase (EC 1.4.4.2, 1.8.1.4, 2.1.2.10), encoded by rmuc:FOB66_10225 or ros:CTJ15_21480 or acr:Acry_0050 or pls:VT03_16690 or rmuc:FOB66_16475 or ros:CTJ15_14665 or age:AA314_08926.
- 4-Hydroxy-2-oxoglutarate <=> Pyruvate + Glyoxalate in the cytosol. 2-Keto-4-Hydroxyglutaric Aldolase (EC 4.1.3.16, 4.1.3.42), encoded by ros:CTJ15_09240.
- NAD + Glycolate <=> NADH + Glyoxalate + H+ in the cytosol. Glycolate dehydrogenase (NAD) (EC 1.1.1.26, 1.1.1.29, 1.1.99.14), encoded by aak:AA2016_1184 or rgi:RGI145_23720 or ros:CTJ15_16365 or ros:CTJ15_07380.
- D-threo-Isocitric acid <=> Succinate + Glyoxalate in the cytosol. ICL (EC 4.1.3.1), encoded by acr:Acry_1501.
- NADP + Glycolate <=> NADPH + Glyoxalate + H+ in the cytosol. Glyoxylate Reductase (Nadp+) (EC 1.1.1.26, 1.1.1.79), encoded by ros:CTJ15_10435 or rgi:RGI145_10050.
- Tartrate + NAD <=> Oxaloglycolate + NADH + H+ in the cytosol. tartrate dehydrogenase (EC 1.1.1.93), encoded by rgi:RGI145_06395 or ros:CTJ15_07270.
- meso-Tartrate + NAD <=> NADH + H+ + Oxaloglycolate in the cytosol. meso-Tartaric acid:NAD+ oxidoreductase (EC 1.1.1.93), encoded by rgi:RGI145_06395 or ros:CTJ15_07270.
- (R)-3-Hydroxybutanoyl-CoA + NADP <=> Acetoacetyl-CoA + NADPH + H+ in the cytosol. (R)-3-Hydroxybutanoyl-CoA:NADP+ oxidoreductase (EC 1.1.1.36), encoded by rgi:RGI145_18575.
- 2 H2O2 => 2 H2O + O2 in the cytosol. CAT (EC 1.11.1.21, 1.11.1.6), encoded by mfz:AOB57_009725 or smal:SMALA_7130 or rgi:RGI145_17650.
- Hydroxypyruvate <=> Tartronate semialdehyde in the cytosol. Hydroxypyruvate Aldose-Ketose-Isomerase (EC 5.3.1.22), encoded by anc:GBB76_08885 or merd:EB233_20620.
- NADP + Glycerate <=> NADPH + H+ + Tartronate semialdehyde in the cytosol. (R)-Glycerate:NADP+ oxidoreductase (EC 1.1.1.60), encoded by star:G3545_16115 or xau:Xaut_2369.
- NAD + Glycerate <=> NADH + H+ + Tartronate semialdehyde in the cytosol. 2-Hydroxy-3-Oxopropionate Reductase (EC 1.1.1.60), encoded by star:G3545_16115 or xau:Xaut_2369.
- 2-Phosphoglycolate + H2O => Phosphate + Glycolate in the cytosol. Phosphoglycolate Phosphatase, Glyoxysomal (EC 3.1.3.18), encoded by rgi:RGI145_12735 or rgi:RGI145_08400.
- O2 + Glycolate => Glyoxalate + H2O2 in the cytosol. (S)-2-Hydroxy-Acid Oxidase (EC 1.1.3.15), encoded by rgi:RGI145_04875 or bli:BL01799 or ros:CTJ15_12515 or rgi:RGI145_04885.

Subsystem: Glyoxylate and dicarboxylate metabolism